Lipopolysaccharide biosynthesis in Subdoligranulum variabile
Subsystem of 214851.0 (lanl/friendlyNets), a genome-scale metabolic model of Subdoligranulum variabile. It holds 3 reactions and 5 genes.
The model file names no subsystems; reactions are grouped by the subsystem or pathway that their identifiers have in BiGG, VMH, KEGG or MetaCyc, so a group may be only a fragment of its pathway.

1. 3-Deoxy-D-manno-octulosonate-8-phosphate 8-phosphohydrolase, EC 3.1.3.45
   3-Deoxy-D-manno-octulosonate8-phosphate + H2O -> KDO + Phosphate  (cytosol)
   Genes: WP_007047521.1

2. CTP:3-deoxy-D-manno-octulosonate cytidylyltransferase, EC 2.7.7.38
   CTP + KDO -> CMP-KDO + PPi + H+  (cytosol)
   Genes: WP_007047519.1

3. (R)-3-Hydroxytetradecanoly-[acyl-carrier-protein]:UDP-N-acetyl-glucosamine 3-O-(3-hydroxytetradecanoyl)transferase, EC 2.3.1.129
   UDP-N-acetylglucosamine + H+ + HMA -> UDP-3-O-(beta-hydroxymyristoyl)-N-acetylglucosamine + ACP  (cytosol)
   Genes: WP_007047462.1 or WP_007047008.1 or WP_007047083.1